One subsystem of blankName (saracardoso/Metabolic_Models), a genome-scale metabolic model of Homo sapiens: 230 reactions and 97 genes (part 2 of 2).

118. RE1807M, EC 1.14.13.67
   3alpha,7alpha-dihydroxy-5beta-cholestan-26-al + H2O + NADP+ -> 3alpha,7alpha-dihydroxy-5beta-cholestanate + 2 H+ + NADPH  (mitochondria)
   Genes: CYP27A1
   Evidence: PMID 9660774 Closed in the default model.

119. 5-Beta-Cytochrome P450, Family 27, Subfamily A, Polypeptide 1, EC 1.14.13.15
   5beta-cholestane-3alpha,7alpha,26-triol + H+ + NADPH + O2 -> 3alpha,7alpha-dihydroxy-5beta-cholestan-26-al + 2 H2O + NADP+  (mitochondria)
   Genes: CYP27A1 Closed in the default model.

120. RE1804M, EC 1.5.3.11
   5beta-cholestane-3alpha,7alpha,26-triol + NAD+ -> 3alpha,7alpha-dihydroxy-5beta-cholestan-26-al + H+ + NADH  (mitochondria)
   Genes: CYP27A1
   Evidence: PMID 9660774 Closed in the default model.

121. MAR01687, EC 1.14.15.15
   5beta-cholestane-3alpha,7alpha-diol + H+ + NADPH + O2 -> 5beta-cholestane-3alpha,7alpha,27-triol + H2O + NADP+  (mitochondria)
   Genes: CYP27A1
   Evidence: PMID 11454857 Closed in the default model.

122. MAR01689, EC 1.14.15.15
   5beta-cholestane-3alpha,7alpha,27-triol + NAD+ -> 3alpha,7alpha-dihydroxy-5beta-cholestan-27-al + H+ + NADH  (mitochondria)
   Genes: CYP27A1
   Evidence: PMID 9660774 Closed in the default model.

123. MAR01691, EC 1.14.13.15
   3alpha,7alpha-dihydroxy-5beta-cholestan-27-al + H2O + NADP+ -> 3alpha,7alpha-dihydroxy-5beta-cholestanate + 2 H+ + NADPH  (mitochondria)
   Genes: CYP27A1
   Evidence: PMID 9660774 Closed in the default model.

124. MAR01699, EC 6.2.1.28, 6.2.1.7
   3alpha,7alpha-dihydroxy-5beta-cholestanate + ATP + CoA -> 25(R)DHCA-CoA + AMP + PPi  (endoplasmic reticulum)
   Genes: SLC27A5 or SLC27A2
   Evidence: PMID 10198260, 12543708, 3183523 Closed in the default model.

125. MAR01700, EC 6.2.1.28, 6.2.1.7
   3alpha,7alpha-dihydroxy-5beta-cholestanate + ATP + CoA -> 25(R)DHCA-CoA + AMP + PPi  (peroxisome)
   Genes: SLC27A5 or SLC27A2
   Evidence: PMID 10198260, 12543708, 3183523 Closed in the default model.

126. MAR01703, EC 5.1.99.4
   25(R)DHCA-CoA -> 25(S)DHCA-CoA  (peroxisome)
   Genes: AMACR
   Evidence: PMID 7649182, 11060344, 10655068 Closed in the default model.

127. MAR01704, EC 1.17.99.3
   25(S)DHCA-CoA + O2 -> 3alpha,7alpha-dihydroxy-5beta-cholest-24-enoyl-CoA + H2O2  (peroxisome)
   Genes: ACOX2
   Evidence: PMID 8943006, 8387517 Closed in the default model.

128. MAR01706, EC 4.2.1.107
   3alpha,7alpha-dihydroxy-5beta-cholest-24-enoyl-CoA + H2O -> (24R,25R)3alpha,7alpha,24-trihydroxy-5beta-cholestanoyl-CoA  (peroxisome)
   Genes: ACAA1 and EHHADH and HSD17B4
   Evidence: PMID 8902629 Closed in the default model.

129. MAR01708, EC 4.2.1.107
   (24R,25R)3alpha,7alpha,24-trihydroxy-5beta-cholestanoyl-CoA + NAD+ -> 3alpha,7alpha-dihydroxy-24-oxo-5beta-cholestanoyl coa + H+ + NADH  (peroxisome)
   Genes: ACAA1 and EHHADH and HSD17B4
   Evidence: PMID 8902629 Closed in the default model.

130. MAR01710, EC 2.3.1.176, 2.3.1.154
   3alpha,7alpha-dihydroxy-24-oxo-5beta-cholestanoyl coa + CoA -> chenodeoxycholoyl-CoA + propanoyl-CoA  (peroxisome)
   Genes: ACAA1 or SCP2 or MYO5B
   Evidence: PMID 1703300, 10706581 Closed in the default model.

131. MAR01720, EC 2.3.1.65
   chenodeoxycholoyl-CoA + taurine -> CoA + taurochenodeoxycholate  (peroxisome)
   Genes: BAAT
   Evidence: PMID 12810727, 6884990 Closed in the default model.

132. Bile Acid Coenzyme A: Amino Acid N-Acyltransferase, EC 2.3.1.65
   chenodeoxycholoyl-CoA + glycine -> CoA + glycochenodeoxycholate  (peroxisome)
   Genes: BAAT Closed in the default model.

133. Hydroxysteroid (17-Beta) Dehydrogenase 4
   (24R,25R)3alpha,7alpha,24-trihydroxy-5beta-cholestanoyl-CoA + 2 H+ + 2 NADPH + O2 -> 3alpha,7alpha-dihydroxy-5beta-cholest-24-enoyl-CoA + 3 H2O + 2 NADP+  (peroxisome)
   Genes: HSD17B4 Closed in the default model.

134. Acyl-Coenzyme A Oxidase 2, Branched Chain, EC 1.3.3.6
   3alpha,7alpha-dihydroxy-5beta-cholest-24-enoyl-CoA + FADH2 + 0.5 O2 -> (24R,25R)3alpha,7alpha,24-trihydroxy-5beta-cholestanoyl-CoA + FAD  (peroxisome)
   Genes: ACOX2
   Evidence: PMID 11181649 Closed in the default model.

135. Peroxisomal Thiolase 2, EC 2.7.7.4
   7 3alpha,7alpha-dihydroxy-5beta-cholest-24-enoyl-CoA + 3 CO2 + 8 CoA + 2 H2O -> 8 propanoyl-CoA + 7 Chenodeoxyglycocholoyl Coenzyme A  (peroxisome)
   Genes: SCP2
   Evidence: PMID 1703300

136. Bile Acid Coenzyme A: Amino Acid N-Acyltransferase, EC 2.3.1.65
   glycine + Chenodeoxyglycocholoyl Coenzyme A -> CoA + glycochenodeoxycholate  (peroxisome)
   Genes: BAAT

137. Alpha-Methylacyl Coenzyme A Racemase (Reductase), EC 5.1.99.4
   25(R)DHCA-CoA + 0.5 O2 -> 3alpha,7alpha-dihydroxy-5beta-cholest-24-enoyl-CoA + H2O  (peroxisome)
   Genes: AMACR

138. Propionyl Coenzyme A C2-Trimethyltridecanoyltransferase, EC 2.3.1.154
   25(R)DHCA-CoA + CoA + O2 -> chenodeoxycholoyl-CoA + H2O + propanoyl-CoA  (peroxisome)
   Genes: SCP2
   Evidence: PMID 10706581

139. MAR01727, EC 6.2.1.7
   AMP + chenodeoxycholoyl-CoA + PPi -> ATP + chenodiol + CoA  (endoplasmic reticulum)
   Genes: SLC27A5 or SLC27A2
   Evidence: PMID 10749848, 10884298, 15026425, 438652, 6173037 Closed in the default model.

140. MAR01735, EC 1.14.13.98
   cholesterol + H+ + NADPH + O2 -> 24-hydroxycholesterol + H2O + NADP+  (cytosol)
   Genes: CYP46A1
   Evidence: PMID 14640697, 10377398

141. MAR01737, EC 1.14.13.99
   24-hydroxycholesterol + H+ + NADPH + O2 -> cholest-5-ene-3beta,7alpha,24(S)-triol + H2O + NADP+  (cytosol)
   Genes: CYP39A1
   Evidence: PMID 10748047 Closed in the default model.

142. MAR01738, EC 1.1.1.181
   cholest-5-ene-3beta,7alpha,24(S)-triol + NAD+ -> 4-cholesten-7alpha,24(S)-diol-3-one + H+ + NADH  (cytosol)
   Genes: HSD3B7
   Evidence: PMID 12679481, 11067870 Closed in the default model.

143. MAR01739, EC 1.14.13.95
   4-cholesten-7alpha,24(S)-diol-3-one + H+ + NADPH + O2 -> 4-cholesten-7alpha,12alpha,24(S)-triol-3-one + H2O + NADP+  (cytosol)
   Genes: CYP8B1
   Evidence: PMID 10051404 Closed in the default model.

144. MAR01740, EC 1.3.1.3
   4-cholesten-7alpha,12alpha,24(S)-triol-3-one + H+ + NADPH -> 5beta-cholestan-7alpha,12alpha,24(S)-triol-3-one + NADP+  (cytosol)
   Genes: AKR1D1
   Evidence: PMID 7508385 Closed in the default model.

145. MAR01742, EC 1.1.1.50
   5beta-cholestan-7alpha,12alpha,24(S)-triol-3-one + H+ + NADPH -> 5beta-cholestan-3alpha,7alpha,12alpha,24(S)-tetrol + NADP+  (cytosol)
   Genes: AKR1C4
   Evidence: PMID 11158055 Closed in the default model.

146. MAR01741, EC 1.3.1.3
   4-cholesten-7alpha,24(S)-diol-3-one + H+ + NADPH -> 5beta-cholestan-7alpha,24(S)-diol-3-one + NADP+  (cytosol)
   Genes: AKR1D1
   Evidence: PMID 7508385 Closed in the default model.

147. MAR01743, EC 1.1.1.50
   5beta-cholestan-7alpha,24(S)-diol-3-one + H+ + NADPH -> 5beta-cholestan-3alpha,7alpha,24(S)-triol + NADP+  (cytosol)
   Genes: AKR1C4
   Evidence: PMID 11158055 Closed in the default model.

148. MAR01746, EC 1.14.13.15
   5beta-cholestan-3alpha,7alpha,12alpha,24(S)-tetrol + H+ + NADPH + O2 -> 5beta-cholestan-3alpha,7alpha,12alpha,24(S),27-pentol + H2O + NADP+  (mitochondria)
   Genes: CYP27A1
   Evidence: PMID 1708392, 2019602, 9660774 Closed in the default model.

149. MAR01748, EC 1.14.13.15
   5beta-cholestan-3alpha,7alpha,12alpha,24(S),27-pentol + H+ + NADPH + O2 -> 3alpha,7alpha,12alpha,24(S)-tetrahydroxy-5beta-cholestan-27-al + 2 H2O + NADP+  (mitochondria)
   Genes: CYP27A1
   Evidence: PMID 1708392, 9660774 Closed in the default model.

150. MAR01750, EC 1.14.13.15
   3alpha,7alpha,12alpha,24(S)-tetrahydroxy-5beta-cholestan-27-al + NADPH + O2 -> H2O + NADP+ + tetraHCA  (mitochondria)
   Genes: CYP27A1
   Evidence: PMID 1708392, 9660774 Closed in the default model.

151. MAR01747, EC 1.14.13.15
   5beta-cholestan-3alpha,7alpha,24(S)-triol + H+ + NADPH + O2 -> 5beta-cholestan-3alpha,7alpha,24(S),27-tetrol + H2O + NADP+  (mitochondria)
   Genes: CYP27A1
   Evidence: PMID 1708392, 2019602, 9660774 Closed in the default model.

152. MAR01749, EC 1.14.13.15
   5beta-cholestan-3alpha,7alpha,24(S),27-tetrol + H+ + NADPH + O2 -> 3alpha,7alpha,24(S)-trihydroxy-5beta-cholestan-27-al + 2 H2O + NADP+  (mitochondria)
   Genes: CYP27A1
   Evidence: PMID 1708392, 9660774 Closed in the default model.

153. MAR01751, EC 1.14.13.15
   3alpha,7alpha,24(S)-trihydroxy-5beta-cholestan-27-al + NADPH + O2 -> 3,7,24THCA + H2O + NADP+  (mitochondria)
   Genes: CYP27A1
   Evidence: PMID 1708392, 9660774 Closed in the default model.

154. MAR01754, EC 6.2.1.7
   ATP + CoA + tetraHCA -> 25(R)TetraHCA-CoA + AMP + PPi  (cytosol)
   Genes: SLC27A5 or SLC27A2
   Evidence: PMID 10479480, 10749848, 11980911 Closed in the default model.

155. MAR01756, EC 6.2.1.7
   3,7,24THCA + ATP + CoA -> 3,7,24THCA-CoA + AMP + PPi  (cytosol)
   Genes: SLC27A5 or SLC27A2
   Evidence: PMID 10479480, 10749848, 11980911 Closed in the default model.

156. MAR01760, EC 5.1.99.4
   25(R)TetraHCA-CoA -> (24R,25R)3alpha,7alpha,12alpha,24-tetrahydroxy-5beta-cholestanoyl-CoA  (peroxisome)
   Genes: AMACR
   Evidence: PMID 7649182, 11060344, 10655068 Closed in the default model.

157. MAR01761, EC 5.1.99.4
   3,7,24THCA-CoA -> (24R,25R)3alpha,7alpha,24-trihydroxy-5beta-cholestanoyl-CoA  (peroxisome)
   Genes: AMACR
   Evidence: PMID 7649182, 11060344, 10655068 Closed in the default model.

158. MAR01762, EC 1.14.13.15
   cholesterol + H+ + NADPH + O2 -> 27-hydroxycholesterol + H2O + NADP+  (mitochondria)
   Genes: CYP27A1
   Evidence: PMID 1708392 Closed in the default model.

159. MAR01765, EC 1.14.13.100
   27-hydroxycholesterol + H+ + NADPH + O2 -> cholest-5-ene-3beta,7alpha,27-triol + H2O + NADP+  (cytosol)
   Genes: CYP7B1
   Evidence: PMID 10588945 Closed in the default model.

160. MAR01766, EC 1.1.1.181
   cholest-5-ene-3beta,7alpha,27-triol + NAD+ -> 4-cholesten-7alpha,27-diol-3-one + H+ + NADH  (cytosol)
   Genes: HSD3B7
   Evidence: PMID 12679481, 11067870 Closed in the default model.

161. MAR01767, EC 1.14.13.95
   4-cholesten-7alpha,27-diol-3-one + H+ + NADPH + O2 -> 4-cholesten-7alpha,12alpha,27-triol-3-one + H2O + NADP+  (cytosol)
   Genes: CYP8B1
   Evidence: PMID 10051404 Closed in the default model.

162. MAR01768, EC 1.3.1.3
   4-cholesten-7alpha,12alpha,27-triol-3-one + H+ + NADPH -> 5beta-cholestan-7alpha,12alpha,27-triol-3-one + NADP+  (cytosol)
   Genes: AKR1D1
   Evidence: PMID 7508385 Closed in the default model.

163. MAR01770, EC 1.1.1.50
   5beta-cholestan-7alpha,12alpha,27-triol-3-one + H+ + NADPH -> 5beta-cholestane-3alpha,7alpha,12alpha,26-tetrol + NADP+  (cytosol)
   Genes: AKR1C4
   Evidence: PMID 11158055 Closed in the default model.

164. MAR01769, EC 1.3.1.3
   4-cholesten-7alpha,27-diol-3-one + H+ + NADPH -> 5beta-cholestan-7alpha,27-diol-3-one + NADP+  (cytosol)
   Genes: AKR1D1
   Evidence: PMID 7508385 Closed in the default model.

165. MAR01771, EC 1.1.1.50
   5beta-cholestan-7alpha,27-diol-3-one + H+ + NADPH -> 5beta-cholestane-3alpha,7alpha,26-triol + NADP+  (cytosol)
   Genes: AKR1C4
   Evidence: PMID 11158055 Closed in the default model.

166. MAR01776, EC 1.14.99.38
   cholesterol + H+ + NADPH + O2 -> 25-hydroxycholesterol + H2O + NADP+  (endoplasmic reticulum)
   Genes: CH25H
   Evidence: PMID 9852097

167. MAR01777, EC 1.14.13.100
   25-hydroxycholesterol + H+ + NADPH + O2 -> cholest-5-ene-3beta,7alpha,25-triol + H2O + NADP+  (endoplasmic reticulum)
   Genes: CYP7B1
   Evidence: PMID 10588945 Closed in the default model.

168. Cholest-5-Ene-3Beta, 7Alpha-Diol:NAD+ 3-Oxidoreductase Bile Acid Biosynthesis, EC 1.1.1.181
   25-hydroxycholesterol + NADP+ -> 7alpha-hydroxycholest-4-en-3-one + H+ + NADPH  (endoplasmic reticulum)
   Genes: HSD3B7
   Evidence: PMID 12679481 Closed in the default model.

169. MAR01781, EC 1.14.99.38
   cholesterol + H+ + NADPH + O2 -> 20-hydroxycholesterol + H2O + NADP+  (endoplasmic reticulum)
   Genes: CH25H
   Evidence: PMID 9852097 Closed in the default model.

170. MAR01783, EC 1.1.1.145, 5.3.3.1
   20-hydroxycholesterol + NAD+ -> 7alpha-hydroxycholest-4-en-3-one + H+ + NADH  (endoplasmic reticulum)
   Genes: HSD3B1 or HSD3B2
   Evidence: PMID 11067870, 11454857, 10599696, 1401999 Closed in the default model.

171. MAR01784, EC 1.14.99.38
   cholesterol + H+ + NADPH + O2 -> 26-hydroxycholesterol + H2O + NADP+  (mitochondria)
   Genes: CH25H
   Evidence: PMID 9852097 Closed in the default model.

172. RE2814M, EC 3.5.1.14
   26-hydroxycholesterol + NAD+ -> H+ + NADH + 7alpha-hydroxycholest-4-en-3-one  (mitochondria) Closed in the default model.

173. MAR01785, EC 1.14.99.38
   cholesterol + H+ + NADPH + O2 -> 26-hydroxycholesterol + H2O + NADP+  (endoplasmic reticulum)
   Genes: CH25H
   Evidence: PMID 9852097 Closed in the default model.

174. MAR01787
   26-hydroxycholesterol + NAD+ -> 7alpha-hydroxycholest-4-en-3-one + H+ + NADH  (endoplasmic reticulum) Closed in the default model.

175. Oxysterol 7Alpha-Hydroxylase
   26-hydroxycholesterol + H+ + NADPH + O2 -> H2O + NADP+ + cholest-5-ene-3beta,7alpha,27-triol  (endoplasmic reticulum)
   Genes: CYP7B1 Closed in the default model.

176. MAR01786, EC 1.14.99.38
   cholesterol + H+ + NADPH + O2 -> 26-hydroxycholesterol + H2O + NADP+  (cytosol)
   Genes: CH25H
   Evidence: PMID 9852097

177. MAR01797, EC 1.14.13.-
   26-hydroxycholesterol + H+ + NADPH + O2 -> cholest-5-ene-3beta,7alpha,27-triol + H2O + NADP+  (cytosol)
   Genes: CYP2E1 or CYP27A1
   Evidence: PMID 11181760, 11067870, 11454857 Closed in the default model.

178. MAR01802, EC 1.14.13.-
   5beta-cholestan-3alpha,7alpha,12alpha-triol + H+ + NADPH + O2 -> 5beta-cholestane-3alpha,7alpha,12alpha,27-tetraol + H2O + NADP+  (mitochondria)
   Genes: CYP2E1 or CYP27A1
   Evidence: PMID 9660774, 9660774, 9210654 Closed in the default model.

179. MAR01810, EC 1.14.13.67
   5beta-cholestan-3alpha,7alpha,12alpha-triol + H+ + NADPH + O2 -> 5beta-cholestane-3alpha,7alpha,12alpha,25-tetrol + H2O + NADP+  (endoplasmic reticulum)
   Genes: CYP3A4
   Evidence: PMID 11454857, 9931427, 10706592 Closed in the default model.

180. MAR01811, EC 1.14.13.15
   5beta-cholestane-3alpha,7alpha,12alpha,25-tetrol + H+ + NADPH + O2 -> 5beta-cholestane-3alpha,7alpha,12alpha,24s,25-pentol + H2O + NADP+  (endoplasmic reticulum)
   Genes: CYP27A1
   Evidence: PMID 11454857 Closed in the default model.

181. MAR01813, EC 1.1.1.-
   3alpha,7alpha,12alpha,25-tetrahydroxy-5beta-cholestane-24-one + H+ + NADPH -> 5beta-cholestane-3alpha,7alpha,12alpha,24s,25-pentol + NADP+  (endoplasmic reticulum)
   Genes: HSD17B14 or HSD3B7 or DHRS2 or HTATIP2 or RDH10 or MDH1B or RDH12 or CBR4 or CTBP1 or RDH13 or BDH2 or HSD11B1L or SDR9C7 or SDR16C5 or HSD11B2 or SDR42E2 or SDR42E1 or WWOX or AKR1C1 or ADH5 or AKR1B10 or HSD17B11 or AKR1C4 or HSD17B8 or AKR1B15 or RDH14
   Evidence: PMID 9931427, 10706592 Closed in the default model.

182. MAR01831, EC 1.14.13.17
   cholate + H2O + NADP+ -> 3alpha,12alpha-dihydroxy-5beta-cholanate + H+ + NADPH + O2  (endoplasmic reticulum)
   Genes: CYP7A1
   Evidence: PMID 12393855, 11344576 Closed in the default model.

183. MAR01833, EC 6.2.1.7
   3alpha,12alpha-dihydroxy-5beta-cholanate + ATP + CoA -> AMP + deoxycholoyl-CoA + PPi  (endoplasmic reticulum)
   Genes: SLC27A5 or SLC27A2
   Evidence: PMID 6639941 Closed in the default model.

184. UDP-Glucuronosyltransferase (UGT) ER (deoxycholic acid), EC 2.4.1.17
   3alpha,12alpha-dihydroxy-5beta-cholanate + UDP-glucuronate -> UDP + Deoxycholic acid-24glucuronide, CDA-24G  (endoplasmic reticulum)
   Genes: UGT2B7 or UGT2A1
   Evidence: PMID 23756265, 21995321 Closed in the default model.

185. UDP-Glucuronosyltransferase (UGT) ER (deoxycholic acid), EC 2.4.1.17
   3alpha,12alpha-dihydroxy-5beta-cholanate + UDP-glucuronate -> UDP + Deoxycholic acid-3glucuronide, CDA-3G  (endoplasmic reticulum)
   Genes: UGT2B7 or UGT2A1
   Evidence: PMID 23756265, 21995321 Closed in the default model.

186. MAR01840, EC 1.14.13.95
   H+ + lithocholate + NADPH + O2 -> 3alpha,12alpha-dihydroxy-5beta-cholanate + H2O + NADP+  (endoplasmic reticulum)
   Genes: CYP8B1
   Evidence: PMID 11980911 Closed in the default model.

187. MAR01842, EC 6.2.1.-, 2.3.1.65
   AMP + H+ + PPi + taurolithocholate -> ATP + lithocholate + taurine  (peroxisome)
   Genes: BAAT
   Evidence: PMID 11980911, 11980911 Closed in the default model.

188. MAR01846, EC 2.8.2.14
   glycolithocholate + PAPS -> H+ + PAP + sulfoglycolithocholate  (cytosol)
   Genes: SULT2A1

189. MAR03908, EC 1.13.11.20
   cysteine + O2 -> 3-sulfinoalanine + 2 H+  (cytosol)
   Genes: CDO1
   Evidence: PMID 7524679

190. MAR03910, EC 4.1.1.15, 4.1.1.29
   3-sulfinoalanine + 2 H+ -> CO2 + hypotaurine  (cytosol)
   Genes: GAD1 or GAD2 or CSAD
   Evidence: PMID 1516767, 6128735, 6956856 Closed in the default model.

191. MAR08063
   2 3-sulfinoalanine + 2 H+ + O2 -> 2 L-cysteate  (cytosol)

192. MAR08065, EC 4.1.1.15, 4.1.1.29
   H+ + L-cysteate -> CO2 + taurine  (cytosol)
   Genes: GAD1 or GAD2 or CSAD Closed in the default model.

193. MAR04679, EC 1.13.11.19
   cysteamine + O2 -> H+ + hypotaurine  (cytosol)
   Genes: ADO
   Evidence: PMID 17153586, 17581819, 3657558 Closed in the default model.

194. MAR08064
   2 3-sulfinoalanine + 2 H+ + O2 -> 2 L-cysteate  (mitochondria)

195. Cytochrome P450, Family 46, Subfamily A, Polypeptide 1
   cholesterol + H+ + NADPH + O2 -> H2O + NADP+ + 24-hydroxycholesterol  (endoplasmic reticulum)
   Genes: CYP46A1 Closed in the default model.

196. Oxysterol 7-Alpha-Hydroxylase, EC 1.14.13.15
   H+ + NADPH + O2 + 24-hydroxycholesterol -> H2O + NADP+ + cholest-5-ene-3beta,7alpha,24(S)-triol  (endoplasmic reticulum)
   Genes: CYP39A1 Closed in the default model.

197. Steroid Delta-Isomerase, EC 5.3.3.1
   NAD+ + 20-hydroxycholesterol -> H+ + NADH + 7alpha-hydroxycholest-4-en-3-one  (mitochondria)
   Genes: HSD3B1 or HSD3B2
   Evidence: PMID 10599696, 11067870, 11454857, 1401999 Closed in the default model.

198. 3Alpha-Hydroxysteroid 3-Dehydrogenase (Si-Specific), EC 1.1.1.50
   5beta-cholestane-3alpha,7alpha-diol + 2 NADP+ -> 2 H+ + 2 NADPH + 7alpha-hydroxycholest-4-en-3-one  (mitochondria)
   Evidence: PMID 11454857 Closed in the default model.

199. Formation of 7-Ketolithocholate
   H+ + NADPH + O2 + Chenodeoxycholate -> 2 H2O + NADP+ + 7-Ketolithocholate  (cytosol)
   Evidence: PMID 11344576, 6631218 Closed in the default model.

200. Formation of Ursodeoxycholate
   H+ + NADPH + 7-Ketolithocholate -> NADP+ + ursodeoxycholate  (cytosol)
   Evidence: PMID 11344576, 6631218

201. Formation of Ursodeoxycholyl Coa
   ATP + CoA + ursodeoxycholate -> AMP + PPi + Ursodeoxycholyl Coenzyme A  (cytosol)
   Evidence: PMID 11344576, 6631218

202. Ursodeoxycholic acid sulfotransferase, EC 2.8.2.14
   PAPS + ursodeoxycholate -> H+ + PAP + Ursodeoxycholic acid 3-sulfate  (cytosol)
   Genes: SULT2A1
   Evidence: PMID 16949895, 19131563, 25210150

203. MAR10128
   ATP + CoA + ursodeoxycholate -> AMP + PPi + ursodeoxycholoyl-CoA  (cytosol) Closed in the default model.

204. MAR10129
   H2O + ursodeoxycholoyl-CoA -> CoA + H+ + ursodeoxycholate  (cytosol) Closed in the default model.

205. 3-dehydro-chenodehydroxycholic acid formation, EC 1.14.13.97
   H+ + NADPH + O2 + Chenodeoxycholate -> 2 H2O + NADP+ + 3-Dehydrochenodeoxychollyc acid; 7oxo-3alpha-hydroxy-5beta-cholan-24-oic acid  (cytosol)
   Genes: CYP3A4
   Evidence: PMID 15708356, 17263554 Closed in the default model.

206. UDP-Glucuronosyltransferase (UGT) (cholic acid), EC 2.4.1.17
   cholate + UDP-glucuronate -> UDP + Cholic acid-24glucuronide, CA-24G  (endoplasmic reticulum)
   Genes: UGT2A1
   Evidence: PMID 10529008, 8244999, 21995321, 23756265 Closed in the default model.

207. UDP-Glucuronosyltransferase (UGT) cytosolic (chenodeoxycholic acid), EC 2.4.1.17
   UDP-glucuronate + Chenodeoxycholate -> UDP + Chenodeoxycholic acid-24glucuronide, CDCA-24G  (cytosol)
   Genes: UGT2A3 or UGT2A1 or UGT1A3
   Evidence: PMID 17058234, 23756265, 25210150 Closed in the default model.

208. UDP-Glucuronosyltransferase (UGT) (chenodeoxycholic acid), EC 2.4.1.17
   UDP-glucuronate + Chenodeoxycholate -> UDP + Chenodeoxycholic acid-24glucuronide, CDCA-24G  (endoplasmic reticulum)
   Genes: UGT2A3 or UGT2A1 or UGT1A3
   Evidence: PMID 17058234, 23756265, 25210150 Closed in the default model.

209. UDP-Glucuronosyltransferase (UGT) cytosolic (chenodeoxycholic acid), EC 2.4.1.17
   UDP-glucuronate + Chenodeoxycholate -> UDP + Chenodeoxycholic acid-3glucuronide, CDCA-3G  (cytosol)
   Genes: UGT2A3 or UGT2B7 or UGT2A1
   Evidence: PMID 17058234, 23756265, 25210150, 16749861, 10529008 Closed in the default model.

210. UDP-Glucuronosyltransferase (UGT) ER (chenodeoxycholic acid), EC 2.4.1.17
   UDP-glucuronate + Chenodeoxycholate -> UDP + Chenodeoxycholic acid-3glucuronide, CDCA-3G  (endoplasmic reticulum)
   Genes: UGT2A3 or UGT2B7 or UGT2A1
   Evidence: PMID 17058234, 23756265, 25210150, 16749861, 10529008 Closed in the default model.

211. Chenodeoxycholic acid 6alpha-hydroxylase, EC 1.14.13.97
   H+ + NADPH + O2 + Chenodeoxycholate -> H2O + NADP+ + Hyocholic acid; gamma-Muricholate  (cytosol)
   Genes: CYP3A4
   Evidence: PMID 10216279, 17263554 Closed in the default model.

212. UDP-Glucuronosyltransferase (UGT) cytosolic (hyocholic acid), EC 2.4.1.17
   UDP-glucuronate + Hyocholic acid; gamma-Muricholate -> UDP + Hyocholic acid-24glucuronide, HCA-24G  (cytosol)
   Genes: UGT2A3 or UGT2B7 or UGT2A1
   Evidence: PMID 10529008, 8244999, 21995321, 23756265 Closed in the default model.

213. UDP-Glucuronosyltransferase (UGT) cytosolic (hyocholic acid), EC 2.4.1.17
   UDP-glucuronate + Hyocholic acid; gamma-Muricholate -> UDP + Hyocholic acid-6glucuronide, HCA-6G  (cytosol)
   Genes: UGT2B4 or UGT2B7
   Evidence: PMID 10529008, 8244999, 23756265 Closed in the default model.

214. UDP-Glucuronosyltransferase (UGT) (hyocholic acid), EC 2.4.1.17
   UDP-glucuronate + Hyocholic acid; gamma-Muricholate -> UDP + Hyocholic acid-24glucuronide, HCA-24G  (endoplasmic reticulum)
   Genes: UGT2A3 or UGT2B7 or UGT2A1
   Evidence: PMID 10529008, 8244999, 21995321, 23756265 Closed in the default model.

215. UDP-Glucuronosyltransferase (UGT) ER (hyocholic acid), EC 2.4.1.17
   UDP-glucuronate + Hyocholic acid; gamma-Muricholate -> UDP + Hyocholic acid-6glucuronide, HCA-6G  (endoplasmic reticulum)
   Genes: UGT2B4 or UGT2B7
   Evidence: PMID 10529008, 8244999, 23756265 Closed in the default model.

216. UDP-Glucuronosyltransferase (UGT) (hyodeoxycholic acid), EC 2.4.1.17
   UDP-glucuronate + hyodeoxycholate -> H+ + UDP + Hyodeoxycholic acid-24glucuronide, HDCA-24G  (endoplasmic reticulum)
   Genes: UGT2A3 or UGT2A1 or UGT1A3
   Evidence: PMID 10529008, 8244999, 21995321, 23756265 Closed in the default model.

217. UDP-Glucuronosyltransferase (UGT) ER (hyodeoxycholic acid), EC 2.4.1.17
   UDP-glucuronate + hyodeoxycholate -> H+ + UDP + Hyodeoxycholic acid-6glucuronide, HDCA-6G  (endoplasmic reticulum)
   Genes: UGT2A3 or UGT2B4 or UGT2B7 or UGT2A1
   Evidence: PMID 10529008, 8244999, 23756265 Closed in the default model.

218. UDP-Glucuronosyltransferase (UGT) ER (lithocholic acid), EC 2.4.1.17
   lithocholate + UDP-glucuronate -> UDP + Lithocholic acid-24glucuronide, CDCA-24G  (endoplasmic reticulum)
   Genes: UGT2A3 or UGT2B7 or UGT2A1 or UGT1A3
   Evidence: PMID 17058234, 23756265, 25210150 Closed in the default model.

219. UDP-Glucuronosyltransferase (UGT) ER (lithocholic acid), EC 2.4.1.17
   lithocholate + UDP-glucuronate -> UDP + Lithocholic acid-3glucuronide, CDCA-3G  (endoplasmic reticulum)
   Genes: UGT2A3 or UGT2B7 or UGT2A1
   Evidence: PMID 17058234, 23756265, 25210150, 16749861, 10529008, 21995321 Closed in the default model.

220. Taurodeoxycholic acid sulfotransferase, EC 2.8.2.14
   PAPS + taurodeoxycholate -> H+ + PAP + Taurodeoxycholic acid 3-sulfate  (cytosol)
   Genes: SULT2A1
   Evidence: PMID 16949895, 19131563, 25210150 Closed in the default model.

221. MAR10080
   ATP + CoA + alpha-muricholic acid -> AMP + PPi + alpha-muricholoyl-CoA  (cytosol)
   Evidence: PMID 17404808, 19498215 Closed in the default model.

222. MAR10092
   H2O + alpha-muricholoyl-CoA -> CoA + H+ + alpha-muricholic acid  (cytosol)
   Evidence: PMID 12810727, 6884990 Closed in the default model.

223. MAR10094, EC 6.2.1.7
   ATP + CoA + beta-muricholic acid -> AMP + PPi + beta-muricholoyl-CoA  (cytosol)
   Evidence: PMID 12810727, 6884990 Closed in the default model.

224. MAR10095
   H2O + beta-muricholoyl-CoA -> CoA + H+ + beta-muricholic acid  (cytosol)
   Evidence: PMID 12810727, 6884990 Closed in the default model.

225. MAR10097, EC 6.2.1.7
   ATP + CoA + omega-muricholic acid -> AMP + PPi + omega-muricholoyl-CoA  (cytosol)
   Evidence: PMID 12810727, 6884990 Closed in the default model.

226. MAR10098
   H2O + omega-muricholoyl-CoA -> CoA + H+ + omega-muricholic acid  (cytosol)
   Evidence: PMID 12810727, 6884990 Closed in the default model.

227. MAR10105, EC 6.2.1.7
   ATP + CoA + hyocholic acid -> AMP + PPi + hyocholoyl-CoA  (cytosol)
   Evidence: PMID 12810727, 6884990 Closed in the default model.

228. MAR10106
   H2O + hyocholoyl-CoA -> CoA + H+ + hyocholic acid  (cytosol)
   Evidence: PMID 12810727, 6884990 Closed in the default model.

229. MAR10111, EC 6.2.1.7
   ATP + CoA + dehydrocholic acid -> AMP + PPi + dehydrocholoyl-CoA  (cytosol)
   Evidence: PMID 12810727, 6884990 Closed in the default model.

230. MAR10112
   H2O + dehydrocholoyl-CoA -> CoA + H+ + dehydrocholic acid  (cytosol)
   Evidence: PMID 12810727, 6884990 Closed in the default model.

Subsystem: Bile acid biosynthesis